C_beijerinckii_13821 (DriesClose/Validation-PaRMMoSaHN): guanosine ribonucleotides de novo biosynthesis
Organism: an organism or community that the file does not name
19 reactions and 5 genes.

1. ATP:2'-deoxy-5-hydroxymethylcytidine-5'-diphosphate phosphotransferase (rxn00107_c0), EC 2.7.4.6
   ATP + 2'-Deoxy-5-hydroxymethylcytidine-5'-diphosphate <-> ADP + 2'-Deoxy-5-hydroxymethylcytidine-5'-triphosphate  (cytosol)
   Genes: EGBHEG_10225

2. ATP:UDP phosphotransferase (rxn00117_c0), EC 2.7.4.6
   ATP + UDP <-> ADP + UTP  (cytosol)
   Genes: EGBHEG_10225

3. ATP:GDP phosphotransferase (rxn00237_c0), EC 2.7.4.6
   ATP + GDP <-> ADP + GTP  (cytosol)
   Genes: EGBHEG_10225

4. ATP:nucleoside-diphosphate phosphotransferase (rxn00238_c0), EC 2.7.4.6
   ATP + NDP <-> ADP + NTP  (cytosol)
   Genes: EGBHEG_10225

5. ATP:CDP phosphotransferase (rxn00409_c0), EC 2.7.4.6
   ATP + CDP <-> ADP + CTP  (cytosol)
   Genes: EGBHEG_10225

6. ATP:IDP phosphotransferase (rxn00515_c0), EC 2.7.4.6
   ATP + IDP <-> ADP + ITP  (cytosol)
   Genes: EGBHEG_10225

7. IMP:NAD+ oxidoreductase (rxn00834_c0), EC 1.1.1.205, 1.2.1.14
   H2O + NAD + IMP <-> H+ + NADH + XMP  (cytosol)
   Genes: EGBHEG_01810 or EGBHEG_23420

8. Xanthosine-5'-phosphate:ammonia ligase (AMP-forming) (rxn00916_c0), EC 6.3.5.2, 6.3.4.1
   NH3 + ATP + XMP -> PPi + 3 H+ + AMP + GMP  (cytosol)
   Genes: EGBHEG_23415

9. ATP:GMP phosphotransferase (rxn00239_c0), EC 2.7.4.8
   H+ + ATP + GMP <-> ADP + GDP  (cytosol)
   Genes: EGBHEG_19370

10. Xanthosine-5'-phosphate:L-glutamine amido-ligase (AMP-forming) (rxn00917_c0), EC 6.3.5.2, 6.3.4.1
   H2O + ATP + L-Glutamine + XMP -> PPi + 3 H+ + L-Glutamate + AMP + GMP  (cytosol)
   Genes: EGBHEG_23415

11. ATP:dADP phosphotransferase (rxn00839_c0), EC 2.7.4.6
   ATP + dADP <-> ADP + dATP  (cytosol)
   Genes: EGBHEG_10225

12. ATP:(d)GMP phosphotransferase (rxn01509_c0), EC 2.7.4.8
   H+ + ATP + dGMP <-> ADP + dGDP  (cytosol)
   Genes: EGBHEG_19370

13. ATP:dGDP phosphotransferase (rxn01353_c0), EC 2.7.4.6
   ATP + dGDP <-> ADP + dGTP  (cytosol)
   Genes: EGBHEG_10225

14. ATP:dTDP phosphotransferase (rxn01512_c0), EC 2.7.4.6
   ATP + dTDP <-> ADP + TTP  (cytosol)
   Genes: EGBHEG_10225

15. ATP:dCDP phosphotransferase (rxn01673_c0), EC 2.7.4.6
   ATP + dCDP <-> ADP + dCTP  (cytosol)
   Genes: EGBHEG_10225

16. ATP:dUDP phosphotransferase (rxn01678_c0), EC 2.7.4.6
   ATP + dUDP <-> ADP + dUTP  (cytosol)
   Genes: EGBHEG_10225

17. ATP:dIDP phosphotransferase (rxn02517_c0), EC 2.7.4.6
   ATP + dIDP <-> ADP + dITP  (cytosol)
   Genes: EGBHEG_10225

18. 6-thioinosine 5'-monophosphate:NAD+ oxidoreductase (rxn11768_c0), EC 1.1.1.205, 1.2.1.14
   H2O + NAD + 6-Thioinosine 5'-monophosphate <-> H+ + NADH + 6-Thioxanthine 5'-monophosphate  (cytosol)
   Genes: EGBHEG_01810 or EGBHEG_23420

19. 6-thioxanthine 5'-monophosphate:L-glutamine amido-ligase (AMP-forming) (rxn11772_c0), EC 6.3.5.2, 6.3.4.1
   H2O + ATP + L-Glutamine + 6-Thioxanthine 5'-monophosphate -> PPi + 3 H+ + L-Glutamate + AMP + 6-Thioguanosine monophosphate  (cytosol)
   Genes: EGBHEG_23415

Genes: EGBHEG_10225, EGBHEG_19370, EGBHEG_01810, EGBHEG_23420, EGBHEG_23415